One subsystem of SRR9220738.asm1 (Gibbons-Lab/2021_microbiome_course_data), a genome-scale metabolic model of an organism or community that the file does not name: 6 reactions and 4 genes.
The model file names no subsystems; reactions are grouped by the subsystem or pathway that their identifiers have in BiGG, VMH, KEGG or MetaCyc, so a group may be only a fragment of its pathway.

1. Allantoinase, EC 3.5.2.5
   Allantoin + H2O → Allantoate + H+  (cytosol)
   Genes: k141_35_337

2. Carboxylic acid dissociation
   CO2 + H2O ⇌ Carbonic acid  (cytosol)
   Genes: k141_15_46

3. Nitrite Reductase (Ubiquinole-8, periplasm)
   2 H+ [periplasm] + Nitrite [periplasm] + 3 Ubiquinol-8 [cytosol] → 2 H2O [periplasm] + Ammonium [periplasm] + 3 Ubiquinone-8 [cytosol]

4. Ureidoglycolate hydrolase, EC 3.5.1.116, 3.5.3.19
   H2O + 2 H+ + (-)-Ureidoglycolate → CO2 + Glyoxylate + 2 Ammonium  (cytosol)

5. Glutamate dehydrogenase (NAD), EC 1.4.1.2, 1.4.1.3, 1.4.1.4
   L-Glutamate + H2O + NAD+ ⇌ 2-Oxoglutarate + 2 H+ + NADH + Ammonia  (cytosol)
   Genes: k141_15_40

6. L-glutamate ferredoxin oxidoreductase, EC 1.4.7.1
   2-Oxoglutarate + 2 Reduced ferredoxin + L-Glutamine + 2 H+ → 2 Oxidized ferredoxin + 2 L-Glutamate  (cytosol)
   Genes: k141_35_325

Genes: k141_35_337, k141_15_40, k141_35_325, k141_15_46

Subsystem: Nitrogen metabolism